Sulfur metabolism - Helicobacter pylori 2017
KEGG pathway hpq00920
Organism: Helicobacter pylori 2017 (Prokaryotes > Bacteria > Campylobacterota > Helicobacter)
Derived from the reference map by orthology, which does not show that the pathway is active here.
Only part of this genome's gene assignments is listed here.
Class: Metabolism > Energy metabolism

Sulfur is an essential element for life and the metabolism of organic sulfur compounds plays an important role in the global sulfur cycle. Sulfur occurs in various oxidation states ranging from +6 in sulfate to -2 in sulfide (H2S). Sulfate reduction can occur in both an energy consuming assimilatory pathway and an energy producing dissimilatory pathway. The assimilatory pathway, which is found in a wide range of organisms, produces reduced sulfur compounds for the biosynthesis of S-containing amino acids and does not lead to direct excretion of sulfide. In the dissimilatory pathway, which is restricted to obligatory anaerobic bacterial and archaeal lineages, sulfate (or sulfur) is the terminal electron acceptor of the respiratory chain producing large quantities of inorganic sulfide. Both pathways start from the activation of sulfate by reaction with ATP to form adenylyl sulfate (APS). In the assimilatory pathway APS is converted to 3'-phosphoadenylyl sulfate (PAPS) and then reduced to sulfite, and sulfite is further reduced to sulfide by the assimilatory sulfite reductase. In the dissimilatory pathway APS is directly reduced to sulfite, and sulfite is further reduced to sulfide by the dissimilatory sulfite reductase. The capacity for oxidation of sulfur is quite widespread among bacteria and archaea, comprising phototrophs and chemolithoautotrophs. The SOX (sulfur-oxidation) system is a well-known sulfur oxidation pathway and is found in both photosynthetic and non-photosynthetic sulfur-oxidizing bacteria. Green sulfur bacteria and purple sulfur bacteria carry out anoxygenic photosynthesis with reduced sulfur compounds such as sulfide and elemental sulfur, as well as thiosulfate (in some species with the SOX system), as the electron donor for photoautotrophic growth. In some chemolithoautotrophic sulfur oxidizers (such as Thiobacillus denitrificans), it has been suggested that dissimilatory sulfur reduction enzymes operate in the reverse direction, forming a sulfur oxidation pathway from sulfite to APS and then to sulfate.

Cysteine biosynthesis, serine => cysteine (module M00021, complete in this genome):
1) L-Serine => O-Acetyl-L-serine. L-Serine + Acetyl-CoA <=> O-Acetyl-L-serine + CoA (R00586, EC 2.3.1.30). Catalysed by serine O-acetyltransferase: cysE (hp2017_1166).
2) O-Acetyl-L-serine + Hydrogen sulfide => L-Cysteine. O-Acetyl-L-serine + Hydrogen sulfide <=> L-Cysteine + Acetate (R00897, EC 2.5.1.47). Catalysed by cysteine synthase: hp2017_0113.

Modules complete in this genome:
  Cysteine biosynthesis, serine => cysteine (M00021)
